One subsystem of Path2Models BMID000000142728, a genome-scale metabolic model of Mycobacterium chubuense (strain NBB4): 15 reactions and 7 genes.
The model assigns no subsystems; reactions are grouped by the KEGG pathway of their KEGG reaction, so a group may be only a fragment of its pathway. Arrows are two-way because the pipeline did not curate directions.

- H2O + trans-dienelactone <=> H(+) + maleylacetate in the intracellular. 4-carboxymethylenebut-2-en-4-olide lactonohydrolase (EC 3.1.1.45), encoded by Mycch_2080 or Mycch_2849 or Mycch_4101. KEGG R06838.
- H2O + 4-carboxylatomethylenebut-2-en-4-olide <=> H(+) + maleylacetate in the intracellular. 4-Carboxymethylenebut-2-en-4-olide lactonohydrolase (EC 3.1.1.45), encoded by Mycch_2080 or Mycch_2849 or Mycch_4101. KEGG R03893.
- 2 H(+) + 2-chloro-cis,cis-muconate(2-) <=> 3-chlorocatechol + dioxygen in the intracellular. catechol:oxygen 1,2-oxidoreductase (EC 1.13.11.1), encoded by Mycch_0298. KEGG R06839.
- H(+) + 2,3,5-trichloro-cis,cis-muconate(2-) <=> dioxygen + 3,4,6-trichlorocatechol in the intracellular. catechol:oxygen 1,2-oxidoreductase (EC 1.13.11.1), encoded by Mycch_0298. KEGG R06833.
- 2 H(+) + 3-chloro-cis,cis-muconate(2-) <=> 4-chlorocatechol + dioxygen in the intracellular. R04258 (EC 1.13.11.1), encoded by Mycch_0298. KEGG R04258.
- H(+) + tetrachloro-cis,cis-muconate(2-) <=> dioxygen + tetrachlorocatechol in the intracellular. tetrachlorocatechol:oxygen 1,2-oxidoreductase (EC 1.13.11.1), encoded by Mycch_0298. KEGG R09134.
- H2O + (3R,6R)-1,3,4,6-tetrachlorocyclohexa-1,4-diene <=> H(+) + 2,4,5-trichlorocyclohexa-2,5-dien-1-ol + Cl(-) in the intracellular. 1,3,4,6-tetrachloro-1,4-cyclohexadiene chlorohydrolase (EC 3.8.1.5), encoded by Mycch_4912. KEGG R05369.
- H2O + 2,4,5-trichlorocyclohexa-2,5-dien-1-ol <=> H(+) + Cl(-) + 2,5-dichloro-2,5-cyclohexadiene-1,4-diol in the intracellular. R05370 (EC 3.8.1.5), encoded by Mycch_4912. KEGG R05370.
- H(+) + glycolate + Cl(-) <=> chloroacetate + H2O in the intracellular. Chloroacetic acid halidohydrolase (EC 3.8.1.10, 3.8.1.2, 3.8.1.3, 3.8.1.9), encoded by Mycch_0097 or Mycch_1696. KEGG R05287.
- H2O + beta-hexachlorocyclohexane <=> H(+) + Cl(-) + beta-2,3,4,5,6-Pentachlorocyclohexanol in the intracellular. beta-hexachlorocyclohexane halidohydrolase (EC 3.8.1.5), encoded by Mycch_4912. KEGG R07669.
- H2O + beta-2,3,4,5,6-Pentachlorocyclohexanol <=> H(+) + Cl(-) + beta-2,3,5,6-Tetrachloro-1,4-cyclohexanediol in the intracellular. beta-2,3,4,5,6-Pentachlorocyclohexanol halidohydrolase (EC 3.8.1.5), encoded by Mycch_4912. KEGG R07670.
- H2O + 2,5-dichloro-trans-dienelactone <=> H(+) + 2,5-dichloro-4-oxohex-2-enedioate(2-) in the intracellular. 4-carboxymethylenebut-2-en-4-olide lactonohydrolase (EC 3.1.1.45), encoded by Mycch_2080 or Mycch_2849 or Mycch_4101. KEGG R06835.
- H2O + cis-2-chloro-4-carboxylatomethylenebut-2-en-1,4-olide <=> H(+) + 2-chloromaleylacetate in the intracellular. R05511 (EC 3.1.1.45), encoded by Mycch_2080 or Mycch_2849 or Mycch_4101. KEGG R05511.
- H2O + protoanemonin <=> H(+) + cis-Acetylacrylate in the intracellular. Protoanemonin lactonohydrolase (EC 3.1.1.45), encoded by Mycch_2080 or Mycch_2849 or Mycch_4101. KEGG R05510.
- H2O + 2,3,5-Trichlorodienelactone <=> H(+) + 2,3,5-trichloromaleylacetic acid in the intracellular. 2,3,5-trichlorodienelactone lactonohydrolase (EC 3.1.1.45), encoded by Mycch_2080 or Mycch_2849 or Mycch_4101. KEGG R09136.

Subsystem: Chlorocyclohexane and chlorobenzene degradation